Purine and Pyrimidine Biosynthesis in an organism or community that the file does not name
Subsystem of ML_bin_26_pep (JianfengLiu1/Biohydrogen_GEMs_iMeta), a genome-scale metabolic model of an organism or community that the file does not name. It holds 21 reactions and 18 genes.
The model file names no subsystems; reactions are grouped by the subsystem or pathway that their identifiers have in BiGG, VMH, KEGG or MetaCyc, so a group may be only a fragment of its pathway.

1. Adenylosuccinate synthase (ADSS), EC 6.3.4.4
   L-Aspartate + GTP + IMP -> N6-(1,2-Dicarboxyethyl)-AMP + GDP + 2 H+ + Phosphate  (cytosol)
   Genes: ML_bin_26_GM001703

2. Adenylsuccinate lyase (ADSL1r), EC 4.3.2.2
   N6-(1,2-Dicarboxyethyl)-AMP <-> AMP + Fumarate  (cytosol)

3. Adenylosuccinate lyase (ADSL2r), EC 4.3.2.2
   (S)-2-[5-Amino-1-(5-phospho-D-ribosyl)imidazole-4-carboxamido]succinate <-> 5-Amino-1-(5-Phospho-D-ribosyl)imidazole-4-carboxamide + Fumarate  (cytosol)

4. Phosphoribosylaminoimidazolecarboxamide formyltransferase (AICART), EC 2.1.2.3
   10-Formyltetrahydrofolate + 5-Amino-1-(5-Phospho-D-ribosyl)imidazole-4-carboxamide <-> 5-Formamido-1-(5-phospho-D-ribosyl)imidazole-4-carboxamide + 5,6,7,8-Tetrahydrofolate  (cytosol)
   Genes: ML_bin_26_GM001789

5. IMP cyclohydrolase (IMPC), EC 2.1.2.3, 3.5.4.10
   H2O + IMP <-> 5-Formamido-1-(5-phospho-D-ribosyl)imidazole-4-carboxamide  (cytosol)
   Genes: ML_bin_26_GM001789

6. Phosphoribosylglycinamide formyltransferase (GARFT), EC 2.1.2.2
   10-Formyltetrahydrofolate + N1-(5-Phospho-D-ribosyl)glycinamide <-> N2-Formyl-N1-(5-phospho-D-ribosyl)glycinamide + H+ + 5,6,7,8-Tetrahydrofolate  (cytosol)
   Genes: ML_bin_26_GM001042

7. Phosphoribosylformylglycinamidine synthase (PRFGS), EC 6.3.5.3
   ATP + N2-Formyl-N1-(5-phospho-D-ribosyl)glycinamide + L-Glutamine + H2O -> ADP + 2-(Formamido)-N1-(5-phospho-D-ribosyl)acetamidine + L-Glutamate + 2 H+ + Phosphate  (cytosol)
   Genes: ML_bin_26_GM002462

8. Phosphoribosylaminoimidazole synthase (PRAIS), EC 6.3.3.1
   ATP + 2-(Formamido)-N1-(5-phospho-D-ribosyl)acetamidine -> ADP + 5-amino-1-(5-phospho-D-ribosyl)imidazole + H+ + Phosphate  (cytosol)
   Genes: ML_bin_26_GM001041

9. Aspartate carbamoyltransferase (ASPCT), EC 2.1.3.2
   L-Aspartate + Carbamoyl phosphate -> N-Carbamoyl-L-aspartate + H+ + Phosphate  (cytosol)
   Genes: ML_bin_26_GM000470 or ML_bin_26_GM000474

10. Dihydroorotase (DHORTS), EC 3.5.2.3
   (S)-Dihydroorotate + H2O <-> N-Carbamoyl-L-aspartate + H+  (cytosol)
   Genes: ML_bin_26_GM000471

11. CTP synthase (glutamine) (CTPS2), EC 6.3.4.2
   ATP + L-Glutamine + H2O + UTP -> ADP + CTP + L-Glutamate + 2 H+ + Phosphate  (cytosol)
   Genes: ML_bin_26_GM000076

12. Dihydoorotic acid dehydrogenase (quinone8) (DHORD2)
   (S)-Dihydroorotate + Ubiquinone-8 -> Orotate + Ubiquinol-8  (cytosol)
   Genes: ML_bin_26_GM000354

13. Orotate phosphoribosyltransferase (ORPT), EC 2.4.2.10
   Orotidine 5'-phosphate + Diphosphate <-> Orotate + 5-Phospho-alpha-D-ribose 1-diphosphate  (cytosol)

14. Glutamine phosphoribosyldiphosphate amidotransferase (GLUPRT), EC 2.4.2.14
   L-Glutamine + H2O + 5-Phospho-alpha-D-ribose 1-diphosphate -> L-Glutamate + Diphosphate + 5-Phospho-beta-D-ribosylamine  (cytosol)
   Genes: ML_bin_26_GM000143 or ML_bin_26_GM001040

15. Phosphoribosylglycinamide synthase (PRAGSr), EC 6.3.4.13
   ATP + Glycine + 5-Phospho-beta-D-ribosylamine <-> ADP + N1-(5-Phospho-D-ribosyl)glycinamide + H+ + Phosphate  (cytosol)
   Genes: ML_bin_26_GM001043

16. GAR transformylase-T (GART), EC 2.1.2.-
   ATP + Formate + N1-(5-Phospho-D-ribosyl)glycinamide -> ADP + N2-Formyl-N1-(5-phospho-D-ribosyl)glycinamide + H+ + Phosphate  (cytosol)
   Genes: ML_bin_26_GM001042

17. IMP dehydrogenase (IMPD), EC 1.1.1.205
   H2O + IMP + Nicotinamide adenine dinucleotide -> H+ + Nicotinamide adenine dinucleotide - reduced + Xanthosine 5'-phosphate  (cytosol)
   Genes: ML_bin_26_GM002201

18. GMP synthase (GMPS2), EC 6.3.5.2
   ATP + L-Glutamine + H2O + Xanthosine 5'-phosphate -> AMP + L-Glutamate + GMP + 2 H+ + Diphosphate  (cytosol)
   Genes: ML_bin_26_GM001965

19. Guanylate kinase  GMPdATP (GK2), EC 2.7.4.8
   DATP + GMP <-> DADP + GDP  (cytosol)
   Genes: ML_bin_26_GM000287

20. Orotidine-5'-phosphate decarboxylase (OMPDC), EC 4.1.1.23
   H+ + Orotidine 5'-phosphate -> CO2 + UMP  (cytosol)
   Genes: ML_bin_26_GM000472

21. Phosphoribosylaminoimidazolesuccinocarboxamide synthase (PRASCSi), EC 6.3.2.6
   5-amino-1-(5-phospho-D-ribosyl)imidazole-4-carboxylate + L-Aspartate + ATP -> (S)-2-[5-Amino-1-(5-phospho-D-ribosyl)imidazole-4-carboxamido]succinate + ADP + H+ + Phosphate  (cytosol)
   Genes: ML_bin_26_GM001726

Genes: ML_bin_26_GM001703, ML_bin_26_GM001789, ML_bin_26_GM000470, ML_bin_26_GM000474, ML_bin_26_GM000076, ML_bin_26_GM000354, ML_bin_26_GM000471, ML_bin_26_GM001042, ML_bin_26_GM000287, ML_bin_26_GM000143, ML_bin_26_GM001040, ML_bin_26_GM001965, ML_bin_26_GM002201, ML_bin_26_GM000472, ML_bin_26_GM001043, ML_bin_26_GM001041, ML_bin_26_GM001726, ML_bin_26_GM002462